# Cardiolipin Biosynthesis CL(18:2(9Z,12Z)/20:4(5Z,8Z,11Z,14Z)/16:0/20:5(5Z,8Z,11Z,14Z,17Z)) (SMP0249913)

Organism: Homo sapiens
Category: Metabolite Pathway / Metabolic

## Reactions among these elements
1. Dihydroxyacetone phosphate + NADH => Glycerol 3-phosphate + NAD; enzyme: Glycerol-3-phosphate dehydrogenase [NAD(+)], cytoplasmic (GPD1)
2. Linoleoyl-CoA + Glycerol 3-phosphate => Coenzyme A + LysoPA(18:2(9Z,12Z)/0:0); enzyme: Glycerol-3-phosphate acyltransferase (GPAM), glycerol-3-phosphate acyltransferase
3. LysoPA(18:2(9Z,12Z)/0:0) + Arachidonyl-CoA => PA(18:2(9Z,12Z)/20:4(5Z,8Z,11Z,14Z)) + Coenzyme A; enzyme: 1-Acyl-sn-glycerol-3-phosphate acyltransferase epsilon (AGPAT5)
4. Cytidine triphosphate + PA(18:2(9Z,12Z)/20:4(5Z,8Z,11Z,14Z)) => Pyrophosphate + CDP-DG(18:2(9Z,12Z)/20:4(5Z,8Z,11Z,14Z)); enzyme: Phosphatidate cytidylyltransferase 2 (CDS2)
5. CDP-DG(18:2(9Z,12Z)/20:4(5Z,8Z,11Z,14Z)) + Glycerol 3-phosphate => PGP(18:2(9Z,12Z)/20:4(5Z,8Z,11Z,14Z)) + Cytidine monophosphate; enzyme: CDP-diacylglycerol--glycerol-3-phosphate 3-phosphatidyltransferase, mitochondrial (PGS1)

## Proteins
Glycerol-3-phosphate dehydrogenase [NAD(+)], cytoplasmic (GPD1, P21695); 1-Acyl-sn-glycerol-3-phosphate acyltransferase epsilon (AGPAT5, Q9NUQ2); Phosphatidate cytidylyltransferase 2 (CDS2, O95674); CDP-diacylglycerol--glycerol-3-phosphate 3-phosphatidyltransferase, mitochondrial (PGS1, Q32NB8); Phosphatidylglycerophosphatase and protein-tyrosine phosphatase 1 (PTPMT1, Q8WUK0); Cardiolipin synthase (CRLS1, Q9UJA2); Glycerol-3-phosphate acyltransferase

## Genes in the diagram
GPAM

## Metabolites
Arachidonyl-CoA; CDP-DG(16:0/20:5(5Z,8Z,11Z,14Z,17Z)); CDP-DG(18:2(9Z,12Z)/20:4(5Z,8Z,11Z,14Z)); Coenzyme A; Cytidine monophosphate; Cytidine triphosphate; Dihydroxyacetone phosphate; Glycerol 3-phosphate; Hydrogen Ion; Linoleoyl-CoA; LysoPA(18:2(9Z,12Z)/0:0); NAD; NADH; PA(18:2(9Z,12Z)/20:4(5Z,8Z,11Z,14Z)); PG(16:0/16:0); PGP(18:2(9Z,12Z)/20:4(5Z,8Z,11Z,14Z)); Phosphate; Pyrophosphate; Water

## Description
Cardiolipin (CL) is an important component of the inner mitochondrial membrane where it constitutes about 20% of the total lipid composition. It is essential for the optimal function of numerous enzymes that are involved in mitochondrial energy metabolism (Wikipedia). Cardiolipin biosynthesis occurs mainly in the mitochondria, but there also exists an alternative synthesis route for CDP-diacylglycerol that takes place in the endoplasmic reticulum. This second route may supplement this pathway. All membrane-localized enzymes are coloured dark green in the image. First, dihydroxyacetone phosphate (or glycerone phosphate) from glycolysis is used by the cytosolic enzyme glycerol-3-phosphate dehydrogenase [NAD(+)] to synthesize sn-glycerol 3-phosphate. Second, the mitochondrial outer membrane enzyme glycerol-3-phosphate acyltransferase esterifies an acyl-group to the sn-1 position of sn-glycerol 3-phosphate to form 1-acyl-sn-glycerol 3-phosphate (lysophosphatidic acid or LPA). Third, the enzyme 1-acyl-sn-glycerol-3-phosphate acyltransferase converts LPA into phosphatidic acid (PA or 1,2-diacyl-sn-glycerol 3-phosphate) by esterifying an acyl-group to the sn-2 position of the glycerol backbone. PA is then transferred to the inner mitochondrial membrane to continue cardiolipin synthesis. Fourth, magnesium-dependent phosphatidate cytidylyltransferase catalyzes the conversion of PA into CDP-diacylglycerol. Fifth, CDP-diacylglycerol--glycerol-3-phosphate 3-phosphatidyltransferase synthesizes phosphatidylglycerophosphate (PGP). Sixth, phosphatidylglycerophosphatase and protein-tyrosine phosphatase dephosphorylates PGP to form phosphatidylglycerol (PG). Last, cardiolipin synthase catalyzes the synthesis of cardiolipin by transferring a phosphatidyl group from a second CDP-diacylglycerol to PG. It requires a divalent metal cation cofactor.

## References
PMID 16678169, PMID 21173190, PMID 22409430, PMID 18238778, PMID 16460752, PMID 24549054, PMID 7772607, PMID 14702039, PMID 17974005